xyloglucan degradation II (exoglucanase) in an organism or community that the file does not name
Subsystem of GCF_000203855.3_ASM20385v3_genomic (zimmmermann-kogadeeva-group/GEMsembler), a genome-scale metabolic model of an organism or community that the file does not name. It holds 14 reactions and 3 genes.

1. glycosyl hydrolase family 35 protein (rxn01228_c0), EC 3.2.1.23
   H2O + Lactose-6-phosphate -> Phosphate + LACT  (cytosol)
   Genes: NC_004567.2_3091774_3093651 and NC_004567.2_3093638_3094591 and NC_004567.2_3076528_3074501

2. Lactose galactohydrolase (rxn00816_c0), EC 3.2.1.108
   H2O + LACT -> D-Glucose + Galactose  (cytosol)
   Genes: NC_004567.2_3091774_3093651 and NC_004567.2_3093638_3094591 and NC_004567.2_3076528_3074501
   KEGG R01100, R06114; MetaNetX MNXR101000

3. Lactose galactohydrolase (rxn15230_c0), EC 3.2.1.108
   H2O + LACT -> Galactose + ALPHA-D-GLUCOSE  (cytosol)
   Genes: NC_004567.2_3091774_3093651 and NC_004567.2_3093638_3094591 and NC_004567.2_3076528_3074501

4. beta-D-Galactosyl-1,4-beta-D-glucosylceramide galactohydrolase (rxn02409_c0), EC 3.2.1.23
   H2O + LacCer -> beta D-Galactose + Glucocerebroside  (cytosol)
   Genes: NC_004567.2_3091774_3093651 and NC_004567.2_3093638_3094591 and NC_004567.2_3076528_3074501

5. 3-Ketolactose galactohydrolase (rxn03273_c0), EC 3.2.1.23
   H2O + 3-Ketolactose -> beta-D-Glucose + 3-Keto-beta-D-galactose  (cytosol)
   Genes: NC_004567.2_3091774_3093651 and NC_004567.2_3093638_3094591 and NC_004567.2_3076528_3074501
   KEGG R04783, R06144; MetaNetX MNXR109113

6. Gal-beta1->3GalNAc-beta1->4Gal-beta1->4Glc-beta1->1'Cer galactohydrolase (rxn03462_c0), EC 3.2.1.23
   H2O + GA1 -> Galactose + GA2  (cytosol)
   Genes: NC_004567.2_3091774_3093651 and NC_004567.2_3093638_3094591 and NC_004567.2_3076528_3074501
   KEGG R05112, R05994; MetaNetX MNXR109324

7. glycosyl hydrolase family 35 protein (rxn06751_c0), EC 3.2.1.23
   H2O + GM1 <-> Galactose + GM2  (cytosol)
   Genes: NC_004567.2_3091774_3093651 and NC_004567.2_3093638_3094591 and NC_004567.2_3076528_3074501

8. beta-D-Galactosyl-1,4-beta-D-glucosylceramide galactohydrolase (rxn11567_c0), EC 3.2.1.23
   H2O + LacCer -> Galactose + Glucocerebroside  (cytosol)
   Genes: NC_004567.2_3091774_3093651 and NC_004567.2_3093638_3094591 and NC_004567.2_3076528_3074501
   KEGG R03355, R06099; MetaNetX MNXR108115

9. D-Galactosyl-N-acetyl-D-galactosaminyl-(N-acetylneuraminyl)-D- galactosyl-D-glucosylceramide galactohydrolase (rxn11612_c0), EC 3.2.1.23
   H2O + GM1 -> Galactose + GM2  (cytosol)
   Genes: NC_004567.2_3091774_3093651 and NC_004567.2_3093638_3094591 and NC_004567.2_3076528_3074501
   KEGG R04633, R06010; MetaNetX MNXR109012

10. R06099 (rxn15402_c0), EC 3.2.1.23
   H2O + LacCer -> Glucocerebroside + alpha-D-Galactose  (cytosol)
   Genes: NC_004567.2_3091774_3093651 and NC_004567.2_3093638_3094591 and NC_004567.2_3076528_3074501

11. D-Galactosyl-N-acetyl-D-galactosaminyl-(N-acetylneuraminyl)-D- galactosyl-D-glucosylceramide galactohydrolase (rxn15483_c0), EC 3.2.1.23
   H2O + GM1 -> beta D-Galactose + GM2  (cytosol)
   Genes: NC_004567.2_3091774_3093651 and NC_004567.2_3093638_3094591 and NC_004567.2_3076528_3074501

12. D-Galactosyl-N-acetyl-D-galactosaminyl-(N-acetylneuraminyl)-D- galactosyl-D-glucosylceramide galactohydrolase (rxn15484_c0), EC 3.2.1.23
   H2O + GM1 -> GM2 + alpha-D-Galactose  (cytosol)
   Genes: NC_004567.2_3091774_3093651 and NC_004567.2_3093638_3094591 and NC_004567.2_3076528_3074501

13. Gal-beta1->3GalNAc-beta1->4Gal-beta1->4Glc-beta1->1'Cer galactohydrolase (rxn15513_c0), EC 3.2.1.23
   H2O + GA1 -> beta D-Galactose + GA2  (cytosol)
   Genes: NC_004567.2_3091774_3093651 and NC_004567.2_3093638_3094591 and NC_004567.2_3076528_3074501

14. Gal-beta1->3GalNAc-beta1->4Gal-beta1->4Glc-beta1->1'Cer galactohydrolase (rxn15514_c0), EC 3.2.1.23
   H2O + GA1 -> GA2 + alpha-D-Galactose  (cytosol)
   Genes: NC_004567.2_3091774_3093651 and NC_004567.2_3093638_3094591 and NC_004567.2_3076528_3074501